myb71 (jotech/gapseq): glyphosate degradation III
Organism: an organism or community that the file does not name
7 reactions and 4 genes.

1. diphosphate phosphohydrolase (rxn00001_c0), EC 3.6.1.1
   H2O + PPi => 2 Phosphate + H+  (cytosol)
   Genes: MYb71_1_1365 or MYb71_1_2441
   KEGG R00004; MetaNetX MNXR100808

2. Triphosphate phosphohydrolase (rxn00106_c0), EC 3.6.1.1
   H2O + Triphosphate => PPi + Phosphate + H+  (cytosol)
   Genes: MYb71_1_1365 or MYb71_1_2441
   KEGG R00138; MetaNetX MNXR103069

3. ATP:ribose-1,5-bisphosphate phosphotransferase (rxn04651_c0), EC 2.7.4.23
   ATP + Ribose 1,5-bisphosphate <=> H+ + ADP + PRPP  (cytosol)
   Genes: MYb71_1_1318
   KEGG R06836; MetaNetX MNXR103407

4. AMP:diphosphate phospho-D-ribosyltransferase (rxn00139_c0), EC 2.4.2.7
   Adenine + PRPP => PPi + H+ + AMP  (cytosol)
   Genes: MYb71_1_1864
   KEGG R00190; MetaNetX MNXR95482

5. GMP:diphosphate 5-phospho-alpha-D-ribosyltransferase (rxn00915_c0), EC 2.4.2.7
   PRPP + Guanine => PPi + H+ + GMP  (cytosol)
   Genes: MYb71_1_1864
   KEGG R01229; MetaNetX MNXR100409

6. 1-(5'-Phosphoribosyl)-5-amino-4-imidazolecarboxamide:pyrophosphate phosphoribosyltransferase (rxn03039_c0), EC 2.4.2.7
   PRPP + 5-Amino-4-imidazolecarboxyamide => PPi + H+ + AICAR  (cytosol)
   Genes: MYb71_1_1864
   KEGG R04378; MetaNetX MNXR95483

7. adenine phosphoribosyltransferase (rxn12778_c0), EC 2.4.2.7
   PPi + H+ + AICAR <=> PRPP + C04051  (cytosol)
   Genes: MYb71_1_1864
   KEGG R04378; MetaNetX MNXR95483